Pentose and glucuronate interconversions in Enterococcus faecium E6045
Subsystem of AGORA2 Enterococcus faecium E6045, a genome-scale metabolic model of Enterococcus faecium E6045, version 2.01. It holds 11 reactions and 15 genes.

1. L-arabinitol:NADP oxidoreductase, EC 1.1.1.21
   L-arabinitol + NADP+ ⇌ L-arabinose + H+ + NADPH  (cytosol)
   Genes: OMC_RS12765

2. L-arabinose isomerase, EC 5.3.1.4
   L-arabinose ⇌ L-Ribulose  (cytosol)
   Genes: OMC_RS18990

3. glucuronate isomerase (D-glucuronate), EC 5.3.1.12
   D-glucuronate ⇌ D-Fructuronate  (cytosol)
   Genes: OMC_RS18780 or OMC_RS20545

4. Mannonate oxidoreductase, EC 1.1.1.57
   D-Mannonate + NAD+ ⇌ D-Fructuronate + H+ + NADH  (cytosol)
   Genes: OMC_RS14560

5. glucuronate isomerase (D-galacturonate), EC 5.3.1.12
   D-Galacturonate ⇌ D-Tagaturonate  (cytosol)
   Genes: OMC_RS18780 or OMC_RS20545

6. tagaturonate reductase, EC 1.1.1.58
   D-Altronate + NAD+ ⇌ H+ + NADH + D-Tagaturonate  (cytosol)
   Genes: OMC_RS20535

7. D-mannonate hydrolyase, EC 4.2.1.8
   D-Mannonate → 2-Dehydro-3-deoxy-D-gluconate + H2O  (cytosol)
   Genes: OMC_RS18775 or OMC_RS14555 or OMC_RS14850

8. 2-dehydro-3-deoxygluconokinase, EC 2.7.1.178, 2.7.1.45
   2-Dehydro-3-deoxy-D-gluconate + ATP → 2-Dehydro-3-deoxy-D-gluconate 6-phosphate + ADP + H+  (cytosol)
   Genes: OMC_RS08600

9. L-ribulose-5-phosphate 3-epimerase, EC 5.1.3.22, 5.-.-.-
   L-Ribulose 5-phosphate ⇌ L-Xylulose 5-phosphate  (cytosol)
   Genes: 1138936.3.23_38.peg or 1138936.3.2713_38.peg

10. L-ribulose-phosphate 4-epimerase, EC 5.1.3.4
   L-Ribulose 5-phosphate ⇌ D-xylulose 5-phosphate(2-)  (cytosol)
   Genes: OMC_RS12615 or OMC_RS18985

11. Rhamnulokinase, EC 2.7.1.5
   ATP + L-xylulose ⇌ ADP + H+ + L-Xylulose 1-phosphate  (cytosol)
   Genes: OMC_RS08565